Glycerophospholipid metabolism in Saccharomyces cerevisiae S288C (part 5 of 5)
Subsystem of model_3HP (SysBioChalmers/workshops), a genome-scale metabolic model of Saccharomyces cerevisiae S288C. It holds 572 reactions and 41 genes.

440. PS decarboxylase (1-16:1, 2-16:1), vacuolar membrane, EC 4.1.1.65
   H+ + phosphatidyl-L-serine (1-16:1, 2-16:1) -> CO2 + phosphatidylethanolamine (1-16:1, 2-16:1)  (vacuolar membrane)
   Genes: PSD2 [YGR170W]

441. PS decarboxylase (1-18:0, 2-16:1), vacuolar membrane, EC 4.1.1.65
   H+ + phosphatidyl-L-serine (1-18:0, 2-16:1) -> CO2 + phosphatidylethanolamine (1-18:0, 2-16:1)  (vacuolar membrane)
   Genes: PSD2 [YGR170W]

442. PS decarboxylase (1-18:1, 2-16:1), vacuolar membrane, EC 4.1.1.65
   H+ + phosphatidyl-L-serine (1-18:1, 2-16:1) -> CO2 + phosphatidylethanolamine (1-18:1, 2-16:1)  (vacuolar membrane)
   Genes: PSD2 [YGR170W]

443. PS decarboxylase (1-16:0, 2-18:1), vacuolar membrane, EC 4.1.1.65
   H+ + phosphatidyl-L-serine (1-16:0, 2-18:1) -> CO2 + phosphatidylethanolamine (1-16:0, 2-18:1)  (vacuolar membrane)
   Genes: PSD2 [YGR170W]

444. PS decarboxylase (1-16:1, 2-18:1), vacuolar membrane, EC 4.1.1.65
   H+ + phosphatidyl-L-serine (1-16:1, 2-18:1) -> CO2 + phosphatidylethanolamine (1-16:1, 2-18:1)  (vacuolar membrane)
   Genes: PSD2 [YGR170W]

445. PS decarboxylase (1-18:0, 2-18:1), vacuolar membrane, EC 4.1.1.65
   H+ + phosphatidyl-L-serine (1-18:0, 2-18:1) -> CO2 + phosphatidylethanolamine (1-18:0, 2-18:1)  (vacuolar membrane)
   Genes: PSD2 [YGR170W]

446. PS decarboxylase (1-18:1, 2-18:1), vacuolar membrane, EC 4.1.1.65
   H+ + phosphatidyl-L-serine (1-18:1, 2-18:1) -> CO2 + phosphatidylethanolamine (1-18:1, 2-18:1)  (vacuolar membrane)
   Genes: PSD2 [YGR170W]

447. PC phospholipase B (1-16:0, 2-16:1), cell envelope, EC 3.1.1.5
   phosphatidylcholine (1-16:0, 2-16:1) + H2O -> H+ + 1-acylglycerophosphocholine (16:0) + palmitoleate  (cell envelope)
   Genes: PLB1 [YMR008C]

448. LPC phospholipase B (16:0), cell envelope, EC 3.1.1.5
   H2O + 1-acylglycerophosphocholine (16:0) -> H+ + sn-glycero-3-phosphocholine + palmitate  (cell envelope)
   Genes: PLB1 [YMR008C]

449. PC phospholipase B (1-16:1, 2-16:1), cell envelope, EC 3.1.1.5
   H2O + phosphatidylcholine (1-16:1, 2-16:1) -> H+ + palmitoleate + 1-acylglycerophosphocholine (16:1)  (cell envelope)
   Genes: PLB1 [YMR008C]

450. LPC phospholipase B (16:1), cell envelope, EC 3.1.1.5
   H2O + 1-acylglycerophosphocholine (16:1) -> H+ + sn-glycero-3-phosphocholine + palmitoleate  (cell envelope)
   Genes: PLB1 [YMR008C]

451. PC phospholipase B (1-18:0, 2-16:1), cell envelope, EC 3.1.1.5
   H2O + phosphatidylcholine (1-18:0, 2-16:1) -> H+ + palmitoleate + 1-acylglycerophosphocholine (18:0)  (cell envelope)
   Genes: PLB1 [YMR008C]

452. LPC phospholipase B (18:0), cell envelope, EC 3.1.1.5
   H2O + 1-acylglycerophosphocholine (18:0) -> H+ + sn-glycero-3-phosphocholine + stearate  (cell envelope)
   Genes: PLB1 [YMR008C]

453. PC phospholipase B (1-18:1, 2-16:1), cell envelope, EC 3.1.1.5
   H2O + phosphatidylcholine (1-18:1, 2-16:1) -> H+ + palmitoleate + 1-acylglycerophosphocholine (18:1)  (cell envelope)
   Genes: PLB1 [YMR008C]

454. LPC phospholipase B (18:1), cell envelope, EC 3.1.1.5
   H2O + 1-acylglycerophosphocholine (18:1) -> H+ + sn-glycero-3-phosphocholine + oleate  (cell envelope)
   Genes: PLB1 [YMR008C]

455. PC phospholipase B (1-16:0, 2-18:1), cell envelope, EC 3.1.1.5
   H2O + phosphatidylcholine (1-16:0, 2-18:1) -> H+ + 1-acylglycerophosphocholine (16:0) + oleate  (cell envelope)
   Genes: PLB1 [YMR008C]

456. PC phospholipase B (1-16:1, 2-18:1), cell envelope, EC 3.1.1.5
   H2O + phosphatidylcholine (1-16:1, 2-18:1) -> H+ + 1-acylglycerophosphocholine (16:1) + oleate  (cell envelope)
   Genes: PLB1 [YMR008C]

457. PC phospholipase B (1-18:0, 2-18:1), cell envelope, EC 3.1.1.5
   H2O + phosphatidylcholine (1-18:0, 2-18:1) -> H+ + 1-acylglycerophosphocholine (18:0) + oleate  (cell envelope)
   Genes: PLB1 [YMR008C]

458. PC phospholipase B (1-18:1, 2-18:1), cell envelope, EC 3.1.1.5
   H2O + phosphatidylcholine (1-18:1, 2-18:1) -> H+ + 1-acylglycerophosphocholine (18:1) + oleate  (cell envelope)
   Genes: PLB1 [YMR008C]

459. PE phospholipase B (1-16:0, 2-16:1), cell envelope, EC 3.1.1.5
   H2O + phosphatidylethanolamine (1-16:0, 2-16:1) -> H+ + palmitoleate + 1-acylglycerophosphoethanolamine (16:0)  (cell envelope)
   Genes: PLB2 [YMR006C] or PLB1 [YMR008C]

460. LPE phospholipase B (16:0), cell envelope, EC 3.1.1.5
   H2O + 1-acylglycerophosphoethanolamine (16:0) -> H+ + palmitate + sn-glycero-3-phosphoethanolamine  (cell envelope)
   Genes: PLB2 [YMR006C] or PLB1 [YMR008C]

461. PE phospholipase B (1-16:1, 2-16:1), cell envelope, EC 3.1.1.5
   H2O + phosphatidylethanolamine (1-16:1, 2-16:1) -> H+ + palmitoleate + 1-acylglycerophosphoethanolamine (16:1)  (cell envelope)
   Genes: PLB2 [YMR006C] or PLB1 [YMR008C]

462. LPE phospholipase B (16:1), cell envelope, EC 3.1.1.5
   H2O + 1-acylglycerophosphoethanolamine (16:1) -> H+ + palmitoleate + sn-glycero-3-phosphoethanolamine  (cell envelope)
   Genes: PLB2 [YMR006C] or PLB1 [YMR008C]

463. PE phospholipase B (1-18:0, 2-16:1), cell envelope, EC 3.1.1.5
   H2O + phosphatidylethanolamine (1-18:0, 2-16:1) -> H+ + palmitoleate + 1-acylglycerophosphoethanolamine (18:0)  (cell envelope)
   Genes: PLB2 [YMR006C] or PLB1 [YMR008C]

464. LPE phospholipase B (18:0), cell envelope, EC 3.1.1.5
   H2O + 1-acylglycerophosphoethanolamine (18:0) -> H+ + stearate + sn-glycero-3-phosphoethanolamine  (cell envelope)
   Genes: PLB2 [YMR006C] or PLB1 [YMR008C]

465. PE phospholipase B (1-18:1, 2-16:1), cell envelope, EC 3.1.1.5
   H2O + phosphatidylethanolamine (1-18:1, 2-16:1) -> H+ + palmitoleate + 1-acylglycerophosphoethanolamine (18:1)  (cell envelope)
   Genes: PLB2 [YMR006C] or PLB1 [YMR008C]

466. LPE phospholipase B (18:1), cell envelope, EC 3.1.1.5
   H2O + 1-acylglycerophosphoethanolamine (18:1) -> H+ + oleate + sn-glycero-3-phosphoethanolamine  (cell envelope)
   Genes: PLB2 [YMR006C] or PLB1 [YMR008C]

467. PE phospholipase B (1-16:0, 2-18:1), cell envelope, EC 3.1.1.5
   H2O + phosphatidylethanolamine (1-16:0, 2-18:1) -> H+ + oleate + 1-acylglycerophosphoethanolamine (16:0)  (cell envelope)
   Genes: PLB2 [YMR006C] or PLB1 [YMR008C]

468. PE phospholipase B (1-16:1, 2-18:1), cell envelope, EC 3.1.1.5
   H2O + phosphatidylethanolamine (1-16:1, 2-18:1) -> H+ + oleate + 1-acylglycerophosphoethanolamine (16:1)  (cell envelope)
   Genes: PLB2 [YMR006C] or PLB1 [YMR008C]

469. PE phospholipase B (1-18:0, 2-18:1), cell envelope, EC 3.1.1.5
   H2O + phosphatidylethanolamine (1-18:0, 2-18:1) -> H+ + oleate + 1-acylglycerophosphoethanolamine (18:0)  (cell envelope)
   Genes: PLB2 [YMR006C] or PLB1 [YMR008C]

470. PE phospholipase B (1-18:1, 2-18:1), cell envelope, EC 3.1.1.5
   H2O + phosphatidylethanolamine (1-18:1, 2-18:1) -> H+ + oleate + 1-acylglycerophosphoethanolamine (18:1)  (cell envelope)
   Genes: PLB2 [YMR006C] or PLB1 [YMR008C]

471. PS phospholipase B (1-16:0, 2-16:1), cell envelope, EC 3.1.1.5
   H2O + phosphatidyl-L-serine (1-16:0, 2-16:1) -> H+ + palmitoleate + 1-acylglycerophosphoserine (16:0)  (cell envelope)
   Genes: PLB2 [YMR006C] or PLB3 [YOL011W]

472. LPS phospholipase B (16:0), cell envelope, EC 3.1.1.5
   H2O + 1-acylglycerophosphoserine (16:0) -> H+ + palmitate + sn-glycero-3-phosphoserine  (cell envelope)
   Genes: PLB2 [YMR006C] or PLB3 [YOL011W]

473. PS phospholipase B (1-16:1, 2-16:1), cell envelope, EC 3.1.1.5
   H2O + phosphatidyl-L-serine (1-16:1, 2-16:1) -> H+ + palmitoleate + 1-acylglycerophosphoserine (16:1)  (cell envelope)
   Genes: PLB2 [YMR006C] or PLB3 [YOL011W]

474. LPS phospholipase B (16:1), cell envelope, EC 3.1.1.5
   H2O + 1-acylglycerophosphoserine (16:1) -> H+ + palmitoleate + sn-glycero-3-phosphoserine  (cell envelope)
   Genes: PLB2 [YMR006C] or PLB3 [YOL011W]

475. PS phospholipase B (1-18:0, 2-16:1), cell envelope, EC 3.1.1.5
   H2O + phosphatidyl-L-serine (1-18:0, 2-16:1) -> H+ + palmitoleate + 1-acylglycerophosphoserine (18:0)  (cell envelope)
   Genes: PLB2 [YMR006C] or PLB3 [YOL011W]

476. LPS phospholipase B (18:0), cell envelope, EC 3.1.1.5
   H2O + 1-acylglycerophosphoserine (18:0) -> H+ + stearate + sn-glycero-3-phosphoserine  (cell envelope)
   Genes: PLB2 [YMR006C] or PLB3 [YOL011W]

477. PS phospholipase B (1-18:1, 2-16:1), cell envelope, EC 3.1.1.5
   H2O + phosphatidyl-L-serine (1-18:1, 2-16:1) -> H+ + palmitoleate + 1-acylglycerophosphoserine (18:1)  (cell envelope)
   Genes: PLB2 [YMR006C] or PLB3 [YOL011W]

478. LPS phospholipase B (18:1), cell envelope, EC 3.1.1.5
   H2O + 1-acylglycerophosphoserine (18:1) -> H+ + oleate + sn-glycero-3-phosphoserine  (cell envelope)
   Genes: PLB2 [YMR006C] or PLB3 [YOL011W]

479. PS phospholipase B (1-16:0, 2-18:1), cell envelope, EC 3.1.1.5
   H2O + phosphatidyl-L-serine (1-16:0, 2-18:1) -> H+ + oleate + 1-acylglycerophosphoserine (16:0)  (cell envelope)
   Genes: PLB2 [YMR006C] or PLB3 [YOL011W]

480. PS phospholipase B (1-16:1, 2-18:1), cell envelope, EC 3.1.1.5
   H2O + phosphatidyl-L-serine (1-16:1, 2-18:1) -> H+ + oleate + 1-acylglycerophosphoserine (16:1)  (cell envelope)
   Genes: PLB2 [YMR006C] or PLB3 [YOL011W]

481. PS phospholipase B (1-18:0, 2-18:1), cell envelope, EC 3.1.1.5
   H2O + phosphatidyl-L-serine (1-18:0, 2-18:1) -> H+ + oleate + 1-acylglycerophosphoserine (18:0)  (cell envelope)
   Genes: PLB2 [YMR006C] or PLB3 [YOL011W]

482. PS phospholipase B (1-18:1, 2-18:1), cell envelope, EC 3.1.1.5
   H2O + phosphatidyl-L-serine (1-18:1, 2-18:1) -> H+ + oleate + 1-acylglycerophosphoserine (18:1)  (cell envelope)
   Genes: PLB2 [YMR006C] or PLB3 [YOL011W]

483. PI phospholipase B (1-16:0, 2-16:1), cell envelope, EC 3.1.1.5
   1-phosphatidyl-1D-myo-inositol (1-16:0, 2-16:1) + H2O -> H+ + palmitoleate + 1-acylglycerophosphoinositol (16:0)  (cell envelope)
   Genes: PLB3 [YOL011W]

484. LPI phospholipase B (16:0), cell envelope, EC 3.1.1.5
   H2O + 1-acylglycerophosphoinositol (16:0) -> H+ + palmitate + 1-(sn-glycero-3-phospho)-1D-myo-inositol  (cell envelope)
   Genes: PLB3 [YOL011W]

485. PI phospholipase B (1-16:1, 2-16:1), cell envelope, EC 3.1.1.5
   1-phosphatidyl-1D-myo-inositol (1-16:1, 2-16:1) + H2O -> H+ + palmitoleate + 1-acylglycerophosphoinositol (16:1)  (cell envelope)
   Genes: PLB3 [YOL011W]

486. LPI phospholipase B (16:1), cell envelope, EC 3.1.1.5
   H2O + 1-acylglycerophosphoinositol (16:1) -> H+ + palmitoleate + 1-(sn-glycero-3-phospho)-1D-myo-inositol  (cell envelope)
   Genes: PLB3 [YOL011W]

487. PI phospholipase B (1-18:0, 2-16:1), cell envelope, EC 3.1.1.5
   1-phosphatidyl-1D-myo-inositol (1-18:0, 2-16:1) + H2O -> H+ + palmitoleate + 1-acylglycerophosphoinositol (18:0)  (cell envelope)
   Genes: PLB3 [YOL011W]

488. LPI phospholipase B (18:0), cell envelope, EC 3.1.1.5
   H2O + 1-acylglycerophosphoinositol (18:0) -> H+ + stearate + 1-(sn-glycero-3-phospho)-1D-myo-inositol  (cell envelope)
   Genes: PLB3 [YOL011W]

489. PI phospholipase B (1-18:1, 2-16:1), cell envelope, EC 3.1.1.5
   1-phosphatidyl-1D-myo-inositol (1-18:1, 2-16:1) + H2O -> H+ + palmitoleate + 1-acylglycerophosphoinositol (18:1)  (cell envelope)
   Genes: PLB3 [YOL011W]

490. LPI phospholipase B (18:1), cell envelope, EC 3.1.1.5
   H2O + 1-acylglycerophosphoinositol (18:1) -> H+ + oleate + 1-(sn-glycero-3-phospho)-1D-myo-inositol  (cell envelope)
   Genes: PLB3 [YOL011W]

491. PI phospholipase B (1-16:0, 2-18:1), cell envelope, EC 3.1.1.5
   1-phosphatidyl-1D-myo-inositol (1-16:0, 2-18:1) + H2O -> H+ + oleate + 1-acylglycerophosphoinositol (16:0)  (cell envelope)
   Genes: PLB3 [YOL011W]

492. PI phospholipase B (1-16:1, 2-18:1), cell envelope, EC 3.1.1.5
   1-phosphatidyl-1D-myo-inositol (1-16:1, 2-18:1) + H2O -> H+ + oleate + 1-acylglycerophosphoinositol (16:1)  (cell envelope)
   Genes: PLB3 [YOL011W]

493. PI phospholipase B (1-18:0, 2-18:1), cell envelope, EC 3.1.1.5
   1-phosphatidyl-1D-myo-inositol (1-18:0, 2-18:1) + H2O -> H+ + oleate + 1-acylglycerophosphoinositol (18:0)  (cell envelope)
   Genes: PLB3 [YOL011W]

494. PI phospholipase B (1-18:1, 2-18:1), cell envelope, EC 3.1.1.5
   1-phosphatidyl-1D-myo-inositol (1-18:1, 2-18:1) + H2O -> H+ + oleate + 1-acylglycerophosphoinositol (18:1)  (cell envelope)
   Genes: PLB3 [YOL011W]

495. PC phospholipase D (1-16:0, 2-16:1), cell envelope, EC 3.1.4.4
   phosphatidylcholine (1-16:0, 2-16:1) + H2O -> choline + H+ + phosphatidate (1-16:0, 2-16:1)  (cell envelope)
   Genes: SPO14 [YKR031C]

496. PC phospholipase D (1-16:1, 2-16:1), cell envelope, EC 3.1.4.4
   H2O + phosphatidylcholine (1-16:1, 2-16:1) -> choline + H+ + phosphatidate (1-16:1, 2-16:1)  (cell envelope)
   Genes: SPO14 [YKR031C]

497. PC phospholipase D (1-18:0, 2-16:1), cell envelope, EC 3.1.4.4
   H2O + phosphatidylcholine (1-18:0, 2-16:1) -> choline + H+ + phosphatidate (1-18:0, 2-16:1)  (cell envelope)
   Genes: SPO14 [YKR031C]

498. PC phospholipase D (1-18:1, 2-16:1), cell envelope, EC 3.1.4.4
   H2O + phosphatidylcholine (1-18:1, 2-16:1) -> choline + H+ + phosphatidate (1-18:1, 2-16:1)  (cell envelope)
   Genes: SPO14 [YKR031C]

499. PC phospholipase D (1-16:0, 2-18:1), cell envelope, EC 3.1.4.4
   H2O + phosphatidylcholine (1-16:0, 2-18:1) -> choline + H+ + phosphatidate (1-16:0, 2-18:1)  (cell envelope)
   Genes: SPO14 [YKR031C]

500. PC phospholipase D (1-16:1, 2-18:1), cell envelope, EC 3.1.4.4
   H2O + phosphatidylcholine (1-16:1, 2-18:1) -> choline + H+ + phosphatidate (1-16:1, 2-18:1)  (cell envelope)
   Genes: SPO14 [YKR031C]

501. PC phospholipase D (1-18:0, 2-18:1), cell envelope, EC 3.1.4.4
   H2O + phosphatidylcholine (1-18:0, 2-18:1) -> choline + H+ + phosphatidate (1-18:0, 2-18:1)  (cell envelope)
   Genes: SPO14 [YKR031C]

502. PC phospholipase D (1-18:1, 2-18:1), cell envelope, EC 3.1.4.4
   H2O + phosphatidylcholine (1-18:1, 2-18:1) -> choline + H+ + phosphatidate (1-18:1, 2-18:1)  (cell envelope)
   Genes: SPO14 [YKR031C]

503. DGPP phosphatase (1-16:0, 2-16:1), vacuolar membrane, EC 3.1.3.4, 3.1.3.81
   H2O + 1,2-diacylglycerol 3-diphosphate (1-16:0, 2-16:1) -> phosphatidate (1-16:0, 2-16:1) + phosphate + H+  (vacuolar membrane)
   Genes: DPP1 [YDR284C]

504. PA phosphatase (1-16:0, 2-16:1), vacuolar membrane, EC 3.1.3.4, 3.1.3.81
   phosphatidate (1-16:0, 2-16:1) + H2O -> phosphate + diglyceride (1-16:0, 2-16:1)  (vacuolar membrane)
   Genes: DPP1 [YDR284C]

505. DGPP phosphatase (1-16:1, 2-16:1), vacuolar membrane, EC 3.1.3.4, 3.1.3.81
   H2O + 1,2-diacylglycerol 3-diphosphate (1-16:1, 2-16:1) -> phosphate + phosphatidate (1-16:1, 2-16:1) + H+  (vacuolar membrane)
   Genes: DPP1 [YDR284C]

506. PA phosphatase (1-16:1, 2-16:1), vacuolar membrane, EC 3.1.3.4, 3.1.3.81
   H2O + phosphatidate (1-16:1, 2-16:1) -> phosphate + diglyceride (1-16:1, 2-16:1)  (vacuolar membrane)
   Genes: DPP1 [YDR284C]

507. DGPP phosphatase (1-18:0, 2-16:1), vacuolar membrane, EC 3.1.3.4, 3.1.3.81
   H2O + 1,2-diacylglycerol 3-diphosphate (1-18:0, 2-16:1) -> phosphate + phosphatidate (1-18:0, 2-16:1) + H+  (vacuolar membrane)
   Genes: DPP1 [YDR284C]

508. PA phosphatase (1-18:0, 2-16:1), vacuolar membrane, EC 3.1.3.4, 3.1.3.81
   H2O + phosphatidate (1-18:0, 2-16:1) -> phosphate + diglyceride (1-18:0, 2-16:1)  (vacuolar membrane)
   Genes: DPP1 [YDR284C]

509. DGPP phosphatase (1-18:1, 2-16:1), vacuolar membrane, EC 3.1.3.4, 3.1.3.81
   H2O + 1,2-diacylglycerol 3-diphosphate (1-18:1, 2-16:1) -> phosphate + phosphatidate (1-18:1, 2-16:1) + H+  (vacuolar membrane)
   Genes: DPP1 [YDR284C]

510. PA phosphatase (1-18:1, 2-16:1), vacuolar membrane, EC 3.1.3.4, 3.1.3.81
   H2O + phosphatidate (1-18:1, 2-16:1) -> phosphate + diglyceride (1-18:1, 2-16:1)  (vacuolar membrane)
   Genes: DPP1 [YDR284C]

511. DGPP phosphatase (1-16:0, 2-18:1), vacuolar membrane, EC 3.1.3.4, 3.1.3.81
   H2O + 1,2-diacylglycerol 3-diphosphate (1-16:0, 2-18:1) -> phosphate + phosphatidate (1-16:0, 2-18:1) + H+  (vacuolar membrane)
   Genes: DPP1 [YDR284C]

512. PA phosphatase (1-16:0, 2-18:1), vacuolar membrane, EC 3.1.3.4, 3.1.3.81
   H2O + phosphatidate (1-16:0, 2-18:1) -> phosphate + diglyceride (1-16:0, 2-18:1)  (vacuolar membrane)
   Genes: DPP1 [YDR284C]

513. DGPP phosphatase (1-16:1, 2-18:1), vacuolar membrane, EC 3.1.3.4, 3.1.3.81
   H2O + 1,2-diacylglycerol 3-diphosphate (1-16:1, 2-18:1) -> phosphate + phosphatidate (1-16:1, 2-18:1) + H+  (vacuolar membrane)
   Genes: DPP1 [YDR284C]

514. PA phosphatase (1-16:1, 2-18:1), vacuolar membrane, EC 3.1.3.4, 3.1.3.81
   H2O + phosphatidate (1-16:1, 2-18:1) -> phosphate + diglyceride (1-16:1, 2-18:1)  (vacuolar membrane)
   Genes: DPP1 [YDR284C]

515. DGPP phosphatase (1-18:0, 2-18:1), vacuolar membrane, EC 3.1.3.4, 3.1.3.81
   H2O + 1,2-diacylglycerol 3-diphosphate (1-18:0, 2-18:1) -> phosphate + phosphatidate (1-18:0, 2-18:1) + H+  (vacuolar membrane)
   Genes: DPP1 [YDR284C]

516. PA phosphatase (1-18:0, 2-18:1), vacuolar membrane, EC 3.1.3.4, 3.1.3.81
   H2O + phosphatidate (1-18:0, 2-18:1) -> phosphate + diglyceride (1-18:0, 2-18:1)  (vacuolar membrane)
   Genes: DPP1 [YDR284C]

517. DGPP phosphatase (1-18:1, 2-18:1), vacuolar membrane, EC 3.1.3.4, 3.1.3.81
   H2O + 1,2-diacylglycerol 3-diphosphate (1-18:1, 2-18:1) -> phosphate + phosphatidate (1-18:1, 2-18:1) + H+  (vacuolar membrane)
   Genes: DPP1 [YDR284C]

518. PA phosphatase (1-18:1, 2-18:1), vacuolar membrane, EC 3.1.3.4, 3.1.3.81
   H2O + phosphatidate (1-18:1, 2-18:1) -> phosphate + diglyceride (1-18:1, 2-18:1)  (vacuolar membrane)
   Genes: DPP1 [YDR284C]

519. lysoPA phosphatase (16:0), vacuolar membrane, EC 3.1.3.4, 3.1.3.81
   H2O + 1-acyl-sn-glycerol 3-phosphate (16:0) -> phosphate + 1-monoglyceride (16:0)  (vacuolar membrane)
   Genes: DPP1 [YDR284C]

520. lysoPA phosphatase (16:1), vacuolar membrane, EC 3.1.3.4, 3.1.3.81
   H2O + 1-acyl-sn-glycerol 3-phosphate (16:1) -> phosphate + 1-monoglyceride (16:1)  (vacuolar membrane)
   Genes: DPP1 [YDR284C]

521. lysoPA phosphatase (18:0), vacuolar membrane, EC 3.1.3.4, 3.1.3.81
   H2O + 1-acyl-sn-glycerol 3-phosphate (18:0) -> phosphate + 1-monoglyceride (18:0)  (vacuolar membrane)
   Genes: DPP1 [YDR284C]

522. lysoPA phosphatase (18:1), vacuolar membrane, EC 3.1.3.4, 3.1.3.81
   H2O + 1-acyl-sn-glycerol 3-phosphate (18:1) -> phosphate + 1-monoglyceride (18:1)  (vacuolar membrane)
   Genes: DPP1 [YDR284C]

523. TAG lipase (1-16:0, 2-16:1, 3-16:0), lipid particle, EC 3.1.1.-, 3.1.1.3
   triglyceride (1-16:0, 2-16:1, 3-16:0) + H2O -> H+ + palmitate + diglyceride (1-16:0, 2-16:1)  (lipid particle)
   Genes: LDH1 [YBR204C] or TGL4 [YKR089C] or TGL3 [YMR313C] or TGL5 [YOR081C] or ATG15 [YCR068W]

524. TAG lipase (1-16:0, 2-16:1, 3-16:1), lipid particle, EC 3.1.1.-, 3.1.1.3
   triglyceride (1-16:0, 2-16:1, 3-16:1) + H2O -> H+ + palmitoleate + diglyceride (1-16:0, 2-16:1)  (lipid particle)
   Genes: LDH1 [YBR204C] or TGL4 [YKR089C] or TGL3 [YMR313C] or TGL5 [YOR081C]

525. TAG lipase (1-16:0, 2-16:1, 3-18:0), lipid particle, EC 3.1.1.-, 3.1.1.3
   triglyceride (1-16:0, 2-16:1, 3-18:0) + H2O -> H+ + stearate + diglyceride (1-16:0, 2-16:1)  (lipid particle)
   Genes: LDH1 [YBR204C] or TGL4 [YKR089C] or TGL3 [YMR313C] or TGL5 [YOR081C]

526. TAG lipase (1-16:0, 2-16:1, 3-18:1), lipid particle, EC 3.1.1.-, 3.1.1.3
   triglyceride (1-16:0, 2-16:1, 3-18:1) + H2O -> H+ + oleate + diglyceride (1-16:0, 2-16:1)  (lipid particle)
   Genes: LDH1 [YBR204C] or TGL4 [YKR089C] or TGL3 [YMR313C] or TGL5 [YOR081C]

527. TAG lipase (1-16:1, 2-16:1, 3-16:0), lipid particle, EC 3.1.1.-, 3.1.1.3
   triglyceride (1-16:1, 2-16:1, 3-16:0) + H2O -> H+ + palmitate + diglyceride (1-16:1, 2-16:1)  (lipid particle)
   Genes: LDH1 [YBR204C] or TGL4 [YKR089C] or TGL3 [YMR313C] or TGL5 [YOR081C]

528. TAG lipase (1-16:1, 2-16:1, 3-16:1), lipid particle, EC 3.1.1.-, 3.1.1.3
   triglyceride (1-16:1, 2-16:1, 3-16:1) + H2O -> H+ + palmitoleate + diglyceride (1-16:1, 2-16:1)  (lipid particle)
   Genes: LDH1 [YBR204C] or TGL4 [YKR089C] or TGL3 [YMR313C] or TGL5 [YOR081C]

529. TAG lipase (1-16:1, 2-16:1, 3-18:0), lipid particle, EC 3.1.1.-, 3.1.1.3
   triglyceride (1-16:1, 2-16:1, 3-18:0) + H2O -> H+ + stearate + diglyceride (1-16:1, 2-16:1)  (lipid particle)
   Genes: LDH1 [YBR204C] or TGL4 [YKR089C] or TGL3 [YMR313C] or TGL5 [YOR081C]

530. TAG lipase (1-16:1, 2-16:1, 3-18:1), lipid particle, EC 3.1.1.-, 3.1.1.3
   triglyceride (1-16:1, 2-16:1, 3-18:1) + H2O -> H+ + oleate + diglyceride (1-16:1, 2-16:1)  (lipid particle)
   Genes: LDH1 [YBR204C] or TGL4 [YKR089C] or TGL3 [YMR313C] or TGL5 [YOR081C]

531. TAG lipase (1-18:0, 2-16:1, 3-16:0), lipid particle, EC 3.1.1.-, 3.1.1.3
   triglyceride (1-18:0, 2-16:1, 3-16:0) + H2O -> H+ + palmitate + diglyceride (1-18:0, 2-16:1)  (lipid particle)
   Genes: LDH1 [YBR204C] or TGL4 [YKR089C] or TGL3 [YMR313C] or TGL5 [YOR081C]

532. TAG lipase (1-18:0, 2-16:1, 3-16:1), lipid particle, EC 3.1.1.-, 3.1.1.3
   triglyceride (1-18:0, 2-16:1, 3-16:1) + H2O -> H+ + palmitoleate + diglyceride (1-18:0, 2-16:1)  (lipid particle)
   Genes: LDH1 [YBR204C] or TGL4 [YKR089C] or TGL3 [YMR313C] or TGL5 [YOR081C]

533. TAG lipase (1-18:0, 2-16:1, 3-18:0), lipid particle, EC 3.1.1.-, 3.1.1.3
   triglyceride (1-18:0, 2-16:1, 3-18:0) + H2O -> H+ + stearate + diglyceride (1-18:0, 2-16:1)  (lipid particle)
   Genes: LDH1 [YBR204C] or TGL4 [YKR089C] or TGL3 [YMR313C] or TGL5 [YOR081C]

534. TAG lipase (1-18:0, 2-16:1, 3-18:1), lipid particle, EC 3.1.1.-, 3.1.1.3
   triglyceride (1-18:0, 2-16:1, 3-18:1) + H2O -> H+ + oleate + diglyceride (1-18:0, 2-16:1)  (lipid particle)
   Genes: LDH1 [YBR204C] or TGL4 [YKR089C] or TGL3 [YMR313C] or TGL5 [YOR081C]

535. TAG lipase (1-18:1, 2-16:1, 3-16:0), lipid particle, EC 3.1.1.-, 3.1.1.3
   triglyceride (1-18:1, 2-16:1, 3-16:0) + H2O -> H+ + palmitate + diglyceride (1-18:1, 2-16:1)  (lipid particle)
   Genes: LDH1 [YBR204C] or TGL4 [YKR089C] or TGL3 [YMR313C] or TGL5 [YOR081C]

536. TAG lipase (1-18:1, 2-16:1, 3-16:1), lipid particle, EC 3.1.1.-, 3.1.1.3
   triglyceride (1-18:1, 2-16:1, 3-16:1) + H2O -> H+ + palmitoleate + diglyceride (1-18:1, 2-16:1)  (lipid particle)
   Genes: LDH1 [YBR204C] or TGL4 [YKR089C] or TGL3 [YMR313C] or TGL5 [YOR081C]

537. TAG lipase (1-18:1, 2-16:1, 3-18:0), lipid particle, EC 3.1.1.-, 3.1.1.3
   triglyceride (1-18:1, 2-16:1, 3-18:0) + H2O -> H+ + stearate + diglyceride (1-18:1, 2-16:1)  (lipid particle)
   Genes: LDH1 [YBR204C] or TGL4 [YKR089C] or TGL3 [YMR313C] or TGL5 [YOR081C]

538. TAG lipase (1-18:1, 2-16:1, 3-18:1), lipid particle, EC 3.1.1.-, 3.1.1.3
   triglyceride (1-18:1, 2-16:1, 3-18:1) + H2O -> H+ + oleate + diglyceride (1-18:1, 2-16:1)  (lipid particle)
   Genes: LDH1 [YBR204C] or TGL4 [YKR089C] or TGL3 [YMR313C] or TGL5 [YOR081C]

539. TAG lipase (1-16:0, 2-18:1, 3-16:0), lipid particle, EC 3.1.1.-, 3.1.1.3
   triglyceride (1-16:0, 2-18:1, 3-16:0) + H2O -> H+ + palmitate + diglyceride (1-16:0, 2-18:1)  (lipid particle)
   Genes: LDH1 [YBR204C] or TGL4 [YKR089C] or TGL3 [YMR313C] or TGL5 [YOR081C]

540. TAG lipase (1-16:0, 2-18:1, 3-16:1), lipid particle, EC 3.1.1.-, 3.1.1.3
   triglyceride (1-16:0, 2-18:1, 3-16:1) + H2O -> H+ + palmitoleate + diglyceride (1-16:0, 2-18:1)  (lipid particle)
   Genes: LDH1 [YBR204C] or TGL4 [YKR089C] or TGL3 [YMR313C] or TGL5 [YOR081C]

541. TAG lipase (1-16:0, 2-18:1, 3-18:0), lipid particle, EC 3.1.1.-, 3.1.1.3
   triglyceride (1-16:0, 2-18:1, 3-18:0) + H2O -> H+ + stearate + diglyceride (1-16:0, 2-18:1)  (lipid particle)
   Genes: LDH1 [YBR204C] or TGL4 [YKR089C] or TGL3 [YMR313C] or TGL5 [YOR081C]

542. TAG lipase (1-16:0, 2-18:1, 3-18:1), lipid particle, EC 3.1.1.-, 3.1.1.3
   triglyceride (1-16:0, 2-18:1, 3-18:1) + H2O -> H+ + oleate + diglyceride (1-16:0, 2-18:1)  (lipid particle)
   Genes: LDH1 [YBR204C] or TGL4 [YKR089C] or TGL3 [YMR313C] or TGL5 [YOR081C]

543. TAG lipase (1-16:1, 2-18:1, 3-16:0), lipid particle, EC 3.1.1.-, 3.1.1.3
   triglyceride (1-16:1, 2-18:1, 3-16:0) + H2O -> H+ + palmitate + diglyceride (1-16:1, 2-18:1)  (lipid particle)
   Genes: LDH1 [YBR204C] or TGL4 [YKR089C] or TGL3 [YMR313C] or TGL5 [YOR081C]

544. TAG lipase (1-16:1, 2-18:1, 3-16:1), lipid particle, EC 3.1.1.-, 3.1.1.3
   triglyceride (1-16:1, 2-18:1, 3-16:1) + H2O -> H+ + palmitoleate + diglyceride (1-16:1, 2-18:1)  (lipid particle)
   Genes: LDH1 [YBR204C] or TGL4 [YKR089C] or TGL3 [YMR313C] or TGL5 [YOR081C]

545. TAG lipase (1-16:1, 2-18:1, 3-18:0), lipid particle, EC 3.1.1.-, 3.1.1.3
   triglyceride (1-16:1, 2-18:1, 3-18:0) + H2O -> H+ + stearate + diglyceride (1-16:1, 2-18:1)  (lipid particle)
   Genes: LDH1 [YBR204C] or TGL4 [YKR089C] or TGL3 [YMR313C] or TGL5 [YOR081C]

546. TAG lipase (1-16:1, 2-18:1, 3-18:1), lipid particle, EC 3.1.1.-, 3.1.1.3
   triglyceride (1-16:1, 2-18:1, 3-18:1) + H2O -> H+ + oleate + diglyceride (1-16:1, 2-18:1)  (lipid particle)
   Genes: LDH1 [YBR204C] or TGL4 [YKR089C] or TGL3 [YMR313C] or TGL5 [YOR081C]

547. TAG lipase (1-18:0, 2-18:1, 3-16:0), lipid particle, EC 3.1.1.-, 3.1.1.3
   triglyceride (1-18:0, 2-18:1, 3-16:0) + H2O -> H+ + palmitate + diglyceride (1-18:0, 2-18:1)  (lipid particle)
   Genes: LDH1 [YBR204C] or TGL4 [YKR089C] or TGL3 [YMR313C] or TGL5 [YOR081C]

548. TAG lipase (1-18:0, 2-18:1, 3-16:1), lipid particle, EC 3.1.1.-, 3.1.1.3
   triglyceride (1-18:0, 2-18:1, 3-16:1) + H2O -> H+ + palmitoleate + diglyceride (1-18:0, 2-18:1)  (lipid particle)
   Genes: LDH1 [YBR204C] or TGL4 [YKR089C] or TGL3 [YMR313C] or TGL5 [YOR081C]

549. TAG lipase (1-18:0, 2-18:1, 3-18:0), lipid particle, EC 3.1.1.-, 3.1.1.3
   triglyceride (1-18:0, 2-18:1, 3-18:0) + H2O -> H+ + stearate + diglyceride (1-18:0, 2-18:1)  (lipid particle)
   Genes: LDH1 [YBR204C] or TGL4 [YKR089C] or TGL3 [YMR313C] or TGL5 [YOR081C]

550. TAG lipase (1-18:0, 2-18:1, 3-18:1), lipid particle, EC 3.1.1.-, 3.1.1.3
   triglyceride (1-18:0, 2-18:1, 3-18:1) + H2O -> H+ + oleate + diglyceride (1-18:0, 2-18:1)  (lipid particle)
   Genes: LDH1 [YBR204C] or TGL4 [YKR089C] or TGL3 [YMR313C] or TGL5 [YOR081C]

551. TAG lipase (1-18:1, 2-18:1, 3-16:0), lipid particle, EC 3.1.1.-, 3.1.1.3
   triglyceride (1-18:1, 2-18:1, 3-16:0) + H2O -> H+ + palmitate + diglyceride (1-18:1, 2-18:1)  (lipid particle)
   Genes: LDH1 [YBR204C] or TGL4 [YKR089C] or TGL3 [YMR313C] or TGL5 [YOR081C]

552. TAG lipase (1-18:1, 2-18:1, 3-16:1), lipid particle, EC 3.1.1.-, 3.1.1.3
   triglyceride (1-18:1, 2-18:1, 3-16:1) + H2O -> H+ + palmitoleate + diglyceride (1-18:1, 2-18:1)  (lipid particle)
   Genes: LDH1 [YBR204C] or TGL4 [YKR089C] or TGL3 [YMR313C] or TGL5 [YOR081C]

553. TAG lipase (1-18:1, 2-18:1, 3-18:0), lipid particle, EC 3.1.1.-, 3.1.1.3
   triglyceride (1-18:1, 2-18:1, 3-18:0) + H2O -> H+ + stearate + diglyceride (1-18:1, 2-18:1)  (lipid particle)
   Genes: LDH1 [YBR204C] or TGL4 [YKR089C] or TGL3 [YMR313C] or TGL5 [YOR081C]

554. TAG lipase (1-18:1, 2-18:1, 3-18:1), lipid particle, EC 3.1.1.-, 3.1.1.3
   triglyceride (1-18:1, 2-18:1, 3-18:1) + H2O -> H+ + oleate + diglyceride (1-18:1, 2-18:1)  (lipid particle)
   Genes: LDH1 [YBR204C] or TGL4 [YKR089C] or TGL3 [YMR313C] or TGL5 [YOR081C]

555. PC phospholipase A2 (1-16:0, 2-16:1), lipid particle, EC 3.1.1.3
   H2O + phosphatidylcholine (1-16:0, 2-16:1) -> H+ + palmitoleate + 1-acylglycerophosphocholine (16:0)  (lipid particle)
   Genes: TGL4 [YKR089C]

556. PC phospholipase A2 (1-16:1, 2-16:1), lipid particle, EC 3.1.1.3
   H2O + phosphatidylcholine (1-16:1, 2-16:1) -> H+ + palmitoleate + 1-acylglycerophosphocholine (16:1)  (lipid particle)
   Genes: TGL4 [YKR089C]

557. PC phospholipase A2 (1-18:0, 2-16:1), lipid particle, EC 3.1.1.3
   H2O + phosphatidylcholine (1-18:0, 2-16:1) -> H+ + palmitoleate + 1-acylglycerophosphocholine (18:0)  (lipid particle)
   Genes: TGL4 [YKR089C]

558. PC phospholipase A2 (1-18:1, 2-16:1), lipid particle, EC 3.1.1.3
   H2O + phosphatidylcholine (1-18:1, 2-16:1) -> H+ + palmitoleate + 1-acylglycerophosphocholine (18:1)  (lipid particle)
   Genes: TGL4 [YKR089C]

559. PC phospholipase A2 (1-16:0, 2-18:1), lipid particle, EC 3.1.1.3
   H2O + phosphatidylcholine (1-16:0, 2-18:1) -> H+ + oleate + 1-acylglycerophosphocholine (16:0)  (lipid particle)
   Genes: TGL4 [YKR089C]

560. PC phospholipase A2 (1-16:1, 2-18:1), lipid particle, EC 3.1.1.3
   H2O + phosphatidylcholine (1-16:1, 2-18:1) -> H+ + oleate + 1-acylglycerophosphocholine (16:1)  (lipid particle)
   Genes: TGL4 [YKR089C]

561. PC phospholipase A2 (1-18:0, 2-18:1), lipid particle, EC 3.1.1.3
   H2O + phosphatidylcholine (1-18:0, 2-18:1) -> H+ + oleate + 1-acylglycerophosphocholine (18:0)  (lipid particle)
   Genes: TGL4 [YKR089C]

562. PC phospholipase A2 (1-18:1, 2-18:1), lipid particle, EC 3.1.1.3
   H2O + phosphatidylcholine (1-18:1, 2-18:1) -> H+ + oleate + 1-acylglycerophosphocholine (18:1)  (lipid particle)
   Genes: TGL4 [YKR089C]

563. PE phospholipase A2 (1-16:0, 2-16:1), lipid particle, EC 3.1.1.3
   H2O + phosphatidylethanolamine (1-16:0, 2-16:1) -> H+ + palmitoleate + 1-acylglycerophosphoethanolamine (16:0)  (lipid particle)
   Genes: TGL4 [YKR089C]

564. PE phospholipase A2 (1-16:1, 2-16:1), lipid particle, EC 3.1.1.3
   H2O + phosphatidylethanolamine (1-16:1, 2-16:1) -> H+ + palmitoleate + 1-acylglycerophosphoethanolamine (16:1)  (lipid particle)
   Genes: TGL4 [YKR089C]

565. PE phospholipase A2 (1-18:0, 2-16:1), lipid particle, EC 3.1.1.3
   H2O + phosphatidylethanolamine (1-18:0, 2-16:1) -> H+ + palmitoleate + 1-acylglycerophosphoethanolamine (18:0)  (lipid particle)
   Genes: TGL4 [YKR089C]

566. PE phospholipase A2 (1-18:1, 2-16:1), lipid particle, EC 3.1.1.3
   H2O + phosphatidylethanolamine (1-18:1, 2-16:1) -> H+ + palmitoleate + 1-acylglycerophosphoethanolamine (18:1)  (lipid particle)
   Genes: TGL4 [YKR089C]

567. PE phospholipase A2 (1-16:0, 2-18:1), lipid particle, EC 3.1.1.3
   H2O + phosphatidylethanolamine (1-16:0, 2-18:1) -> H+ + oleate + 1-acylglycerophosphoethanolamine (16:0)  (lipid particle)
   Genes: TGL4 [YKR089C]

568. PE phospholipase A2 (1-16:1, 2-18:1), lipid particle, EC 3.1.1.3
   H2O + phosphatidylethanolamine (1-16:1, 2-18:1) -> H+ + oleate + 1-acylglycerophosphoethanolamine (16:1)  (lipid particle)
   Genes: TGL4 [YKR089C]

569. PE phospholipase A2 (1-18:0, 2-18:1), lipid particle, EC 3.1.1.3
   H2O + phosphatidylethanolamine (1-18:0, 2-18:1) -> H+ + oleate + 1-acylglycerophosphoethanolamine (18:0)  (lipid particle)
   Genes: TGL4 [YKR089C]

570. PE phospholipase A2 (1-18:1, 2-18:1), lipid particle, EC 3.1.1.3
   H2O + phosphatidylethanolamine (1-18:1, 2-18:1) -> H+ + oleate + 1-acylglycerophosphoethanolamine (18:1)  (lipid particle)
   Genes: TGL4 [YKR089C]

571. glycerol-3-phosphate dehydrogenase (fad), EC 1.1.5.3
   FAD + glycerol 3-phosphate -> dihydroxyacetone phosphate + FADH2  (mitochondrion)
   Genes: GUT2 [YIL155C]

572. glycerol-3-phosphate dehydrogenase (NAD), EC 1.1.1.8
   dihydroxyacetone phosphate + H+ + NADH -> glycerol 3-phosphate + NAD  (mitochondrion)
   Genes: GPD2 [YOL059W]